BPE_RA7 (Devlin-Moyer/macaw): L-arginine biosynthesis I (via L-ornithine)
Organism: an organism or community that the file does not name
4 reactions and 5 genes.

1. carbamoyl phosphate synthase;carbamoyl-phosphate synthetase;glutamine-dependent carbamoyl-phosphate synthase;carbamoyl-phosphate synthase (glutamine-hydrolysing);carbamoyl phosphate synthetase (CARBPSYN-RXN), EC 6.3.5.5
   2 ATP + L-glutamine + hydrogencarbonate + H2O -> 2 ADP + carbamoyl phosphate + L-glutamate + 2 H+ + phosphate  (system)
   Genes: BP1452 or BP1453

2. ornithine carbamoyltransferase;ornithine carbamoyltransferase, catabolic;L-ornithine carbamoyltransferase (ORNCARBAMTRANSFER-RXN), EC 2.1.3.3
   carbamoyl phosphate + L-ornithine <-> L-citrulline + H+ + phosphate  (system)
   Genes: BP3538

3. argininosuccinate synthase;arginosuccinate synthetase (ARGSUCCINSYN-RXN), EC 6.3.4.5
   ATP + L-aspartate + L-citrulline -> AMP + L-arginino-succinate + diphosphate + H+  (system)
   Genes: BP3537

4. argininosuccinate lyase;argininosuccinase (ARGSUCCINLYA-RXN), EC 4.3.2.1
   L-arginino-succinate <-> L-arginine + fumarate  (system)
   Genes: BP2702